iCN718 strain model 470.1579: Pyrimidine metabolism (De novo)
Organism: Acinetobacter baumannii strain 470.1579
8 reactions and 7 genes.

1. Aspartate carbamoyltransferase, EC 2.1.3.2
   L-Aspartate + Carbamoyl phosphate <-> N-Carbamoyl-L-aspartate + H+ + Phosphate  (cytosol)
   Genes: ABAYE2578

2. DHR_1
   N-Carbamoyl-L-aspartate <-> (S)-Dihydroorotate + H2O + H+  (cytosol)
   Genes: ABAYE0128

3. Dihydoorotic acid dehydrogenase (quinone8)
   (S)-Dihydroorotate + Ubiquinone-8 -> Orotate C5H3N2O4 + Ubiquinol-8  (cytosol)
   Genes: ABAYE1278

4. Orotate phosphoribosyltransferase, EC 2.4.2.10
   Orotidine 5'-phosphate + Diphosphate <-> Orotate C5H3N2O4 + 5-Phospho-alpha-D-ribose 1-diphosphate  (cytosol)
   Genes: ABAYE0144

5. Dihydroorotic acid (menaquinone-8)
   (S)-Dihydroorotate + Menaquinone 8 -> Menaquinol 8 + Orotate C5H3N2O4  (cytosol)
   Genes: ABAYE1278

6. Orotidine-5'-phosphate decarboxylase, EC 4.1.1.23
   H+ + Orotidine 5'-phosphate -> CO2 + UMP C9H11N2O9P  (cytosol)
   Genes: ABAYE2058

7. Nucleoside-diphosphate kinase (ATP:UDP), EC 2.7.4.6
   ATP C10H12N5O13P3 + UDP C9H11N2O12P2 <-> ADP C10H12N5O10P2 + UTP C9H11N2O15P3  (cytosol)
   Genes: ABAYE3267

8. CTP synthase  NH3, EC 6.3.4.2
   ATP C10H12N5O13P3 + Ammonium + UTP C9H11N2O15P3 -> ADP C10H12N5O10P2 + CTP C9H12N3O14P3 + 2 H+ + Phosphate  (cytosol)
   Genes: pyrG [ABAYE1667]

Genes: ABAYE2578, ABAYE1278, ABAYE0144, ABAYE2058, ABAYE3267, pyrG, ABAYE0128